One subsystem of Gut microbiome atlas model msp_0713, a genome-scale metabolic model of [Clostridium] citroniae (metagenomic species pangenome msp_0713): 12 reactions.
The model file names no subsystems; reactions are grouped by the subsystem or pathway that their identifiers have in BiGG, VMH, KEGG or MetaCyc, so a group may be only a fragment of its pathway.

1. 4-Hydroxy-2-oxoglutarate glyoxylate-lyase, EC 4.1.3.16, 4.1.1.3, 4.1.2.14
   4-Hydroxy-2-oxoglutarate -> Pyruvate + Glyoxalate  (cytosol)

2. Glyoxylate carboxy-lyase (dimerizing), EC 4.1.1.47
   2 Glyoxalate + H+ -> CO2 + Tartronate semialdehyde  (cytosol)

3. (R)-Glycerate:NAD+ oxidoreductase, EC 1.1.1.60
   NADH + H+ + Tartronate semialdehyde -> NAD + Glycerate  (cytosol)

4. (R)-Glycerate:NADP+ oxidoreductase, EC 1.1.1.60
   NADPH + H+ + Tartronate semialdehyde -> NADP + Glycerate  (cytosol)

5. Glycolate:NAD+ oxidoreductase, EC 1.1.1.26, 1.1.1.29
   NADH + Glyoxalate + H+ -> NAD + Glycolate  (cytosol)

6. (S)-2-Hydroxy-acid:oxygen 2-oxidoreductase, EC 1.1.3.15
   O2 + Glycolate -> H2O2 + Glyoxalate  (cytosol)

7. Formate:NAD+ oxidoreductase, EC 1.2.1.2
   NAD + Formate -> NADH + CO2  (cytosol)

8. glycine synthase, EC 2.1.2.10
   NAD + Glycine + Tetrahydrofolate <-> NADH + CO2 + NH3 + 5-10-Methylenetetrahydrofolate  (cytosol)

9. 2-Phosphoglycolate phosphohydrolase, EC 3.1.3.18
   H2O + 2-Phosphoglycolate -> Phosphate + H+ + Glycolate  (cytosol)

10. Glycol:NAD+ oxidoreductase, EC 1.1.1.77
   NAD + 1,2-Ethanediol <-> NADH + H+ + Glycolaldehyde  (cytosol)

11. glycolaldehyde:NAD+ oxidoreductase, EC 1.2.1.21
   H2O + NAD + Glycolaldehyde -> NADH + 2 H+ + Glycolate  (cytosol)

12. L-Glutamate:ferredoxin oxidoreductase (transaminating), EC 1.4.7.1
   2-Oxoglutarate + L-Glutamine + 2 H+ + 2 Reducedferredoxin -> 2 L-Glutamate + 2 Oxidizedferredoxin  (cytosol)

Subsystem: Glyoxylate and dicarboxylate metabolism